# Microbial metabolism in diverse environments - Marinomonas rhizomae (part 1 of 2)
KEGG pathway mrhi01120
Organism: Marinomonas rhizomae (Prokaryotes > Bacteria > other Gammaproteobacteria > Marinomonas)
Derived from the reference map by orthology, which does not show that the pathway is active here.
Only part of this genome's gene assignments is listed here.
Class: Pathway map

## Pentose phosphate pathway, non-oxidative phase, fructose-6P => ribose-5P (module M00007, complete in this genome)
1) D-Fructose 6-phosphate + D-Glyceraldehyde 3-phosphate <=> D-Erythrose 4-phosphate + D-Xylulose 5-phosphate (R01067, EC 2.2.1.1). Catalysed by transketolase: tkt (KDW99_19635).
2) D-Erythrose 4-phosphate + D-Fructose 6-phosphate <=> Sedoheptulose 7-phosphate + D-Glyceraldehyde 3-phosphate. Sedoheptulose 7-phosphate + D-Glyceraldehyde 3-phosphate <=> D-Erythrose 4-phosphate + D-Fructose 6-phosphate (R08575, EC 2.2.1.2). Catalysed by transaldolase: tal (KDW99_08725).
3) Sedoheptulose 7-phosphate + D-Glyceraldehyde 3-phosphate <=> D-Ribose 5-phosphate + D-Xylulose 5-phosphate (R01641, EC 2.2.1.1). Catalysed by transketolase: tkt.
4) D-Xylulose 5-phosphate <=> D-Ribulose 5-phosphate. D-Ribulose 5-phosphate <=> D-Xylulose 5-phosphate (R01529, EC 5.1.3.1). Catalysed by ribulose-phosphate 3-epimerase: rpe (KDW99_16340).
5) D-Ribulose 5-phosphate <=> D-Ribose 5-phosphate. D-Ribose 5-phosphate <=> D-Ribulose 5-phosphate (R01056, EC 5.3.1.6). Catalysed by ribose 5-phosphate isomerase A: rpiA (KDW99_18845).

## Ectoine biosynthesis, aspartate => ectoine (module M00033, complete in this genome)
1) L-Aspartate <=> 4-Phospho-L-aspartate. Reaction R00480.
2) 4-Phospho-L-aspartate <=> L-Aspartate 4-semialdehyde. L-Aspartate 4-semialdehyde + Orthophosphate + NADP+ <=> 4-Phospho-L-aspartate + NADPH + H+ (R02291, EC 1.2.1.11). Catalysed by aspartate-semialdehyde dehydrogenase: asd (KDW99_09470).
3) L-Aspartate 4-semialdehyde <=> L-2,4-Diaminobutanoate. L-Glutamate + L-Aspartate 4-semialdehyde <=> 2-Oxoglutarate + L-2,4-Diaminobutanoate (R06977, EC 2.6.1.76). Catalysed by diaminobutyrate-2-oxoglutarate transaminase: KDW99_08565.
4) L-2,4-Diaminobutanoate <=> N(gamma)-Acetyldiaminobutyrate. L-2,4-Diaminobutanoate + Acetyl-CoA <=> N(gamma)-Acetyldiaminobutyrate + CoA (R06978, EC 2.3.1.178). Catalysed by L-2,4-diaminobutyric acid acetyltransferase: ectA (KDW99_05090).
5) N(gamma)-Acetyldiaminobutyrate <=> Ectoine. Reaction R06979.

## Entner-Doudoroff pathway, glucose-6P => glyceraldehyde-3P + pyruvate (module M00008, complete in this genome)
1) beta-D-Glucose 6-phosphate <=> D-Glucono-1,5-lactone 6-phosphate. beta-D-Glucose 6-phosphate + NADP+ <=> D-Glucono-1,5-lactone 6-phosphate + NADPH + H+ (R02736, EC 1.1.1.363, 1.1.1.49). Catalysed by glucose-6-phosphate 1-dehydrogenase: zwf (KDW99_16435).
2) D-Glucono-1,5-lactone 6-phosphate <=> 6-Phospho-D-gluconate. Reaction R02035.
3) 6-Phospho-D-gluconate <=> 2-Dehydro-3-deoxy-6-phospho-D-gluconate. 6-Phospho-D-gluconate <=> 2-Dehydro-3-deoxy-6-phospho-D-gluconate + H2O (R02036, EC 4.2.1.12). Catalysed by phosphogluconate dehydratase: edd (KDW99_04405).
4) 2-Dehydro-3-deoxy-6-phospho-D-gluconate <=> D-Glyceraldehyde 3-phosphate + Pyruvate. Reaction R05605.

## Dimethylsulfoniopropionate (DMSP) degradation, cleavage pathway, DMSP => acetyl-CoA (module M00991, complete in this genome)
1) S,S-Dimethyl-beta-propiothetin <=> Dimethyl sulfide + 3-Hydroxypropanoate. Reaction R13452.
2) 3-Hydroxypropanoate <=> 3-Oxopropanoate. Reaction R13457.
3) 3-Oxopropanoate <=> Acetyl-CoA. 3-Oxopropanoate + CoA + NAD+ <=> Acetyl-CoA + CO2 + NADH + H+ (R00705, EC 1.2.1.18, 1.2.1.27). Catalysed by malonate-semialdehyde dehydrogenase (acetylating) / methylmalonate-semialdehyde dehydrogenase: KDW99_13200. Alternatively: 3-Oxopropanoate + CoA + NADP+ <=> Acetyl-CoA + CO2 + NADPH + H+ (R00706, EC 1.2.1.18). Catalysed by malonate-semialdehyde dehydrogenase (acetylating) / methylmalonate-semialdehyde dehydrogenase: KDW99_13200.

## Pentose phosphate pathway (Pentose phosphate cycle) (module M00004, partly present)
1) beta-D-Glucose 6-phosphate <=> D-Glucono-1,5-lactone 6-phosphate. Reaction R02736 (zwf), as in step 1 of module M00008. Alternatively: beta-D-Glucose 6-phosphate + NAD+ <=> D-Glucono-1,5-lactone 6-phosphate + NADH + H+ (R10907, EC 1.1.1.363). Catalysed by glucose-6-phosphate 1-dehydrogenase: zwf.
2) D-Glucono-1,5-lactone 6-phosphate <=> 6-Phospho-D-gluconate. Reaction R02035.
3) 6-Phospho-D-gluconate <=> D-Ribulose 5-phosphate. 6-Phospho-D-gluconate + NADP+ <=> D-Ribulose 5-phosphate + CO2 + NADPH + H+ (R01528, EC 1.1.1.44). Catalysed by 6-phosphogluconate dehydrogenase: gndA (KDW99_15870). Alternatively: 6-Phospho-D-gluconate + NAD+ <=> D-Ribulose 5-phosphate + CO2 + NADH + H+ (R10221, EC 1.1.1.343). Catalysed by 6-phosphogluconate dehydrogenase: gndA.
4) D-Ribulose 5-phosphate <=> D-Xylulose 5-phosphate. Reaction R01529 (rpe), as in step 4 of module M00007.
5) From the product of step 3: D-Ribulose 5-phosphate <=> D-Ribose 5-phosphate. Reaction R01056 (rpiA), as in step 5 of module M00007.
6) D-Ribose 5-phosphate + D-Xylulose 5-phosphate <=> Sedoheptulose 7-phosphate + D-Glyceraldehyde 3-phosphate. Reaction R01641 (tkt), as in step 3 of module M00007.
7) Sedoheptulose 7-phosphate + D-Glyceraldehyde 3-phosphate <=> D-Erythrose 4-phosphate + D-Fructose 6-phosphate. Reaction R08575 (tal), as in step 2 of module M00007.
8) D-Erythrose 4-phosphate + D-Xylulose 5-phosphate <=> D-Fructose 6-phosphate + D-Glyceraldehyde 3-phosphate. Reaction R01067 (tkt), as in step 1 of module M00007.
9) D-Fructose 6-phosphate <=> alpha-D-Glucose 6-phosphate. alpha-D-Glucose 6-phosphate <=> D-Fructose 6-phosphate (R13199, EC 5.3.1.9). Catalysed by glucose-6-phosphate isomerase: pgi (KDW99_18235).
10) alpha-D-Glucose 6-phosphate <=> beta-D-Glucose 6-phosphate (R02739, EC 5.1.3.15, 5.3.1.9). Catalysed by glucose-6-phosphate 1-epimerase: KDW99_02680; glucose-6-phosphate isomerase: pgi.

## Reductive pentose phosphate cycle (Calvin cycle) (module M00165, partly present)
1) CO2 + D-Ribulose 1,5-bisphosphate <=> 3-Phospho-D-glycerate. Reaction R00024.
2) 3-Phospho-D-glycerate <=> 3-Phospho-D-glyceroyl phosphate. Reaction R01512.
3) 3-Phospho-D-glyceroyl phosphate <=> D-Glyceraldehyde 3-phosphate. D-Glyceraldehyde 3-phosphate + Orthophosphate + NAD+ <=> 3-Phospho-D-glyceroyl phosphate + NADH + H+ (R01061, EC 1.2.1.12). Catalysed by glyceraldehyde 3-phosphate dehydrogenase (phosphorylating): KDW99_17940.
4) D-Glyceraldehyde 3-phosphate <=> Glycerone phosphate (R01015, EC 5.3.1.1). Catalysed by triosephosphate isomerase (TIM): tpiA (KDW99_16515).
5) D-Glyceraldehyde 3-phosphate + Glycerone phosphate <=> D-Fructose 1,6-bisphosphate. D-Fructose 1,6-bisphosphate <=> Glycerone phosphate + D-Glyceraldehyde 3-phosphate (R01068, EC 4.1.2.13). Catalysed by fructose-bisphosphate aldolase, class II: fba (KDW99_19620).
6) D-Fructose 1,6-bisphosphate <=> D-Fructose 6-phosphate. Reaction R00762.
7) D-Fructose 6-phosphate + D-Glyceraldehyde 3-phosphate <=> D-Erythrose 4-phosphate + D-Xylulose 5-phosphate. Reaction R01067 (tkt), as in step 1 of module M00007.
8) D-Erythrose 4-phosphate + Glycerone phosphate <=> Sedoheptulose 1,7-bisphosphate. Sedoheptulose 1,7-bisphosphate <=> Glycerone phosphate + D-Erythrose 4-phosphate (R01829, EC 4.1.2.13). Catalysed by fructose-bisphosphate aldolase, class II: fba.
9) From the product of step 7: D-Erythrose 4-phosphate + D-Fructose 6-phosphate <=> Sedoheptulose 7-phosphate + D-Glyceraldehyde 3-phosphate. Reaction R08575 (tal), as in step 2 of module M00007.
10) From the product of step 8: Sedoheptulose 1,7-bisphosphate <=> Sedoheptulose 7-phosphate. Reaction R01845.
11) Sedoheptulose 7-phosphate + D-Glyceraldehyde 3-phosphate <=> D-Ribose 5-phosphate + D-Xylulose 5-phosphate. Reaction R01641 (tkt), as in step 3 of module M00007.
12) D-Ribose 5-phosphate <=> D-Ribulose 5-phosphate. Reaction R01056 (rpiA), as in step 5 of module M00007.
13) From the product of step 11: D-Xylulose 5-phosphate <=> D-Ribulose 5-phosphate. Reaction R01529 (rpe), as in step 4 of module M00007.
14) D-Ribulose 5-phosphate <=> D-Ribulose 1,5-bisphosphate. Reaction R01523.

## F420 biosynthesis, archaea (module M00378, partly present)
1) 5-Amino-6-(1-D-ribitylamino)uracil <=> 5-Amino-5-(4-hydroxybenzyl)-6-(D-ribitylimino)-5,6-dihydrouracil. 5-Amino-6-(1-D-ribitylamino)uracil + L-Tyrosine + S-Adenosyl-L-methionine <=> 5-Amino-5-(4-hydroxybenzyl)-6-(D-ribitylimino)-5,6-dihydrouracil + Iminoglycine + L-Methionine + 5'-Deoxyadenosine (R12161, EC 2.5.1.147). Catalysed by FO synthase: cofH (KDW99_18330), cofG (KDW99_18335).
2) 5-Amino-5-(4-hydroxybenzyl)-6-(D-ribitylimino)-5,6-dihydrouracil <=> 7,8-Didemethyl-8-hydroxy-5-deazariboflavin. 5-Amino-5-(4-hydroxybenzyl)-6-(D-ribitylimino)-5,6-dihydrouracil + S-Adenosyl-L-methionine <=> 7,8-Didemethyl-8-hydroxy-5-deazariboflavin + Ammonia + L-Methionine + 5'-Deoxyadenosine (R12162, EC 4.3.1.32). Catalysed by FO synthase: cofH, cofG.
3) New starting compound: (2S)-2-Phospholactate <=> (2S)-Lactyl-2-diphospho-5'-guanosine. (2S)-2-Phospholactate + GTP <=> (2S)-Lactyl-2-diphospho-5'-guanosine + Diphosphate (R09397, EC 2.7.7.68). Catalysed by 2-phospho-L-lactate/phosphoenolpyruvate guanylyltransferase: cofC (KDW99_18320).
4) (2S)-Lactyl-2-diphospho-5'-guanosine + 7,8-Didemethyl-8-hydroxy-5-deazariboflavin <=> Coenzyme F420-0. 7,8-Didemethyl-8-hydroxy-5-deazariboflavin + (2S)-Lactyl-2-diphospho-5'-guanosine <=> Coenzyme F420-0 + GMP (R09398, EC 2.7.8.28). Catalysed by LPPG:FO 2-phospho-L-lactate transferase: KDW99_18325.
5) Coenzyme F420-0 <=> Coenzyme F420-1. Coenzyme F420-0 + GTP + L-Glutamate <=> Coenzyme F420-1 + GDP + Orthophosphate (R09399, EC 6.3.2.31). Catalysed by coenzyme F420-0:L-glutamate ligase / coenzyme F420-1:gamma-L-glutamate ligase: cofE (KDW99_18315).
6) Coenzyme F420-1 <=> Coenzyme F420. Coenzyme F420-1 + GTP + L-Glutamate <=> Coenzyme F420 + GDP + Orthophosphate (R09400, EC 6.3.2.34). Catalysed by coenzyme F420-0:L-glutamate ligase / coenzyme F420-1:gamma-L-glutamate ligase: cofE.

## C4-dicarboxylic acid cycle, phosphoenolpyruvate carboxykinase type (module M00170, partly present)
1) Phosphoenolpyruvate <=> Oxaloacetate. Orthophosphate + Oxaloacetate <=> H2O + Phosphoenolpyruvate + CO2 (R00345, EC 4.1.1.31). Catalysed by phosphoenolpyruvate carboxylase: ppc (KDW99_05365).
2) Oxaloacetate <=> L-Aspartate. Reaction R00355.
3) L-Aspartate <=> Oxaloacetate. Reaction R00355.
4) Oxaloacetate <=> Phosphoenolpyruvate. ATP + Oxaloacetate <=> ADP + Phosphoenolpyruvate + CO2 (R00341, EC 4.1.1.49). Catalysed by phosphoenolpyruvate carboxykinase (ATP): KDW99_15865.

## Further reactions
Acetyl-CoA <=> Malonyl-CoA. ATP + Acetyl-CoA + HCO3- <=> ADP + Orthophosphate + Malonyl-CoA (R00742, EC 6.4.1.2). Catalysed by acetyl-CoA carboxylase, biotin carboxylase subunit: accC (KDW99_06745); acetyl-CoA carboxylase carboxyl transferase subunit alpha: accA (KDW99_05535); acetyl-CoA carboxylase carboxyl transferase subunit beta: KDW99_11210; acetyl-CoA carboxylase biotin carboxyl carrier protein: KDW99_06750.
3-Hydroxypropionyl-CoA <=> Propenoyl-CoA. 3-Hydroxypropionyl-CoA <=> Propenoyl-CoA + H2O (R03045, EC 4.2.1.17). Catalysed by 3-hydroxyacyl-CoA dehydrogenase / enoyl-CoA hydratase / 3-hydroxybutyryl-CoA epimerase / enoyl-CoA isomerase: fadB (KDW99_13300).
Succinate <=> Fumarate. Quinone + Succinate <=> Hydroquinone + Fumarate (R02164, EC 1.3.5.1). Catalysed by succinate dehydrogenase flavoprotein subunit: KDW99_07325; succinate dehydrogenase cytochrome b subunit: sdhC (KDW99_07315); succinate dehydrogenase membrane anchor subunit: sdhD (KDW99_07320).
Crotonoyl-CoA <=> (S)-3-Hydroxybutanoyl-CoA. (S)-3-Hydroxybutanoyl-CoA <=> Crotonoyl-CoA + H2O (R03026, EC 4.2.1.17). Catalysed by 3-hydroxyacyl-CoA dehydrogenase / enoyl-CoA hydratase / 3-hydroxybutyryl-CoA epimerase / enoyl-CoA isomerase: fadB.
(S)-3-Hydroxybutanoyl-CoA <=> Acetoacetyl-CoA. (S)-3-Hydroxybutanoyl-CoA + NAD+ <=> Acetoacetyl-CoA + NADH + H+ (R01975, EC 1.1.1.35). Catalysed by 3-hydroxyacyl-CoA dehydrogenase / enoyl-CoA hydratase / 3-hydroxybutyryl-CoA epimerase / enoyl-CoA isomerase: fadB.
Acetoacetyl-CoA <=> Acetyl-CoA. 2 Acetyl-CoA <=> CoA + Acetoacetyl-CoA (R00238, EC 2.3.1.16, 2.3.1.9). Catalysed by acetyl-CoA C-acetyltransferase: KDW99_14035; acetyl-CoA acyltransferase: fadA (KDW99_13295).
Pyruvate <=> Phosphoenolpyruvate. ATP + Pyruvate + H2O <=> AMP + Phosphoenolpyruvate + Orthophosphate (R00199, EC 2.7.9.2). Catalysed by pyruvate, water dikinase: ppsA (KDW99_06115).
Pyruvate <=> Oxaloacetate. ATP + Pyruvate + HCO3- <=> ADP + Orthophosphate + Oxaloacetate (R00344, EC 6.4.1.1). Catalysed by pyruvate carboxylase subunit B: oadA (KDW99_17820).
Succinate <=> Succinyl-CoA. ATP + Succinate + CoA <=> ADP + Orthophosphate + Succinyl-CoA (R00405, EC 6.2.1.5). Catalysed by succinyl-CoA synthetase alpha subunit: sucD (KDW99_07355); succinyl-CoA synthetase beta subunit: sucC (KDW99_07350).
2-Oxoglutarate <=> Isocitrate. Isocitrate + NADP+ <=> 2-Oxoglutarate + CO2 + NADPH + H+ (R00267, EC 1.1.1.42). Catalysed by isocitrate dehydrogenase: KDW99_14815.
Isocitrate <=> cis-Aconitate. Isocitrate <=> cis-Aconitate + H2O (R01900, EC 4.2.1.3). Catalysed by aconitate hydratase A / 2-methylisocitrate dehydratase: acnA (KDW99_08300), acnA (KDW99_14275).
cis-Aconitate <=> Citrate. Citrate <=> cis-Aconitate + H2O (R01325, EC 4.2.1.3). Catalysed by aconitate hydratase A / 2-methylisocitrate dehydratase: acnA.
Oxaloacetate + Acetyl-CoA <=> Citrate. Citrate + CoA <=> Acetyl-CoA + H2O + Oxaloacetate (R00351, EC 2.3.3.1, 2.3.3.5). Catalysed by citrate synthase: gltA (KDW99_07310); 2-methylcitrate synthase: prpC (KDW99_04280).
Isocitrate <=> Oxalosuccinate. Isocitrate + NADP+ <=> Oxalosuccinate + NADPH + H+ (R01899, EC 1.1.1.42). Catalysed by isocitrate dehydrogenase: KDW99_14815.
Oxalosuccinate <=> 2-Oxoglutarate. Oxalosuccinate <=> 2-Oxoglutarate + CO2 (R00268, EC 1.1.1.42). Catalysed by isocitrate dehydrogenase: KDW99_14815.
2-Oxoglutarate <=> L-Glutamate. L-Glutamate + NADP+ + H2O <=> 2-Oxoglutarate + Ammonia + NADPH + H+ (R00248, EC 1.4.1.13). Catalysed by glutamate synthase (NADPH) large chain: gltB (KDW99_18735).
5-Aminopentanoate <=> 5-Oxopentanoate. 5-Aminopentanoate + 2-Oxoglutarate <=> 5-Oxopentanoate + L-Glutamate (R02274, EC 2.6.1.48). Catalysed by 4-aminobutyrate aminotransferase / (S)-3-amino-2-methylpropionate transaminase / 5-aminovalerate transaminase: gabT (KDW99_00205).
5-Oxopentanoate <=> Glutarate. 5-Oxopentanoate + NAD+ + H2O <=> Glutarate + NADH + H+ (R02401, EC 1.2.1.20). Catalysed by succinate-semialdehyde dehydrogenase / glutarate-semialdehyde dehydrogenase: KDW99_07415, KDW99_08555.
(S)-2-Hydroxyglutarate <=> 2-Oxoglutarate. (S)-2-Hydroxyglutarate + Quinone <=> 2-Oxoglutarate + Hydroquinone (R12217, EC 1.1.5.13). Catalysed by (S)-2-hydroxyglutarate dehydrogenase: lhgO (KDW99_07365).
Delta1-Piperideine-2-carboxylate <=> L-Pipecolate. L-Pipecolate + NADP+ <=> Delta1-Piperideine-2-carboxylate + NADPH + H+ (R02203, EC 1.5.1.21). Catalysed by delta1-piperideine-2-carboxylate reductase: KDW99_00235.
L-Serine <=> Hydroxypyruvate. L-Serine + Glyoxylate <=> Hydroxypyruvate + Glycine (R00588, EC 2.6.1.45). Catalysed by alanine-glyoxylate transaminase / serine-glyoxylate transaminase / serine-pyruvate transaminase: KDW99_07905.
2-Phospho-D-glycerate <=> Phosphoenolpyruvate. 2-Phospho-D-glycerate <=> Phosphoenolpyruvate + H2O (R00658, EC 4.2.1.11). Catalysed by enolase 1/2/3: eno (KDW99_05590).
5-Carboxy-2-pentenoyl-CoA <=> (3S)-3-Hydroxyadipyl-CoA. 5-Carboxy-2-pentenoyl-CoA + H2O <=> (3S)-3-Hydroxyadipyl-CoA (R06942, EC 4.2.1.17). Catalysed by 3-hydroxyacyl-CoA dehydrogenase / enoyl-CoA hydratase / 3-hydroxybutyryl-CoA epimerase / enoyl-CoA isomerase: fadB.
(3S)-3-Hydroxyadipyl-CoA <=> 3-Oxoadipyl-CoA. (3S)-3-Hydroxyadipyl-CoA + NAD+ <=> 3-Oxoadipyl-CoA + NADH + H+ (R06941, EC 1.1.1.35). Catalysed by 3-hydroxyacyl-CoA dehydrogenase / enoyl-CoA hydratase / 3-hydroxybutyryl-CoA epimerase / enoyl-CoA isomerase: fadB.
3-Oxoadipyl-CoA <=> Succinyl-CoA. Succinyl-CoA + Acetyl-CoA <=> CoA + 3-Oxoadipyl-CoA (R00829, EC 2.3.1.16). Catalysed by acetyl-CoA acyltransferase: fadA.
Acetyl phosphate <=> Acetyl-CoA. Acetyl-CoA + Orthophosphate <=> CoA + Acetyl phosphate (R00230, EC 2.3.1.8). Catalysed by phosphate acetyltransferase: pta (KDW99_10585).
Acetate <=> Acetyl-CoA. ATP + Acetate + CoA <=> AMP + Diphosphate + Acetyl-CoA (R00235, EC 6.2.1.1). Catalysed by acetyl-CoA synthetase: acs (KDW99_13885).
10-Formyltetrahydrofolate <=> 5,10-Methenyltetrahydrofolate. 5,10-Methenyltetrahydrofolate + H2O <=> 10-Formyltetrahydrofolate + H+ (R01655, EC 3.5.4.9). Catalysed by methylenetetrahydrofolate dehydrogenase (NADP+) / methenyltetrahydrofolate cyclohydrolase: folD (KDW99_03875).
5,10-Methenyltetrahydrofolate <=> 5,10-Methylenetetrahydrofolate. 5,10-Methylenetetrahydrofolate + NADP+ <=> 5,10-Methenyltetrahydrofolate + NADPH (R01220, EC 1.5.1.5). Catalysed by methylenetetrahydrofolate dehydrogenase (NADP+) / methenyltetrahydrofolate cyclohydrolase: folD.
3,4-Dihydroxyphenylacetate <=> 2-Hydroxy-5-carboxymethylmuconate semialdehyde. 3,4-Dihydroxyphenylacetate + Oxygen <=> 2-Hydroxy-5-carboxymethylmuconate semialdehyde (R03303, EC 1.13.11.15). Catalysed by 3,4-dihydroxyphenylacetate 2,3-dioxygenase: hpaD (KDW99_14190).
2-Hydroxy-5-carboxymethylmuconate semialdehyde <=> 5-Carboxymethyl-2-hydroxymuconate. 2-Hydroxy-5-carboxymethylmuconate semialdehyde + NAD+ + H2O <=> 5-Carboxymethyl-2-hydroxymuconate + NADH + H+ (R04418, EC 1.2.1.60). Catalysed by 5-carboxymethyl-2-hydroxymuconic-semialdehyde dehydrogenase: hpaE (KDW99_14215).
D-Galacturonate <=> D-Tagaturonate (R01983, EC 5.3.1.12). Catalysed by glucuronate isomerase: uxaC (KDW99_07520).
2-Dehydro-3-deoxy-D-gluconate <=> 2-Dehydro-3-deoxy-6-phospho-D-gluconate. ATP + 2-Dehydro-3-deoxy-D-gluconate <=> ADP + 2-Dehydro-3-deoxy-6-phospho-D-gluconate (R01541, EC 2.7.1.45). Catalysed by 2-dehydro-3-deoxygluconokinase: KDW99_17090.
Sulfate <=> Adenylyl sulfate. ATP + Sulfate <=> Diphosphate + Adenylyl sulfate (R00529, EC 2.7.7.4). Catalysed by sulfate adenylyltransferase subunit 1: cysN (KDW99_09940); sulfate adenylyltransferase subunit 2: cysD (KDW99_09935).
Nitrite <=> Ammonia. Ammonia + 3 NAD+ + 2 H2O <=> Nitrite + 3 NADH + 3 H+ (R00787, EC 1.7.1.15). Catalysed by nitrite reductase (NADH) large subunit: nirB (KDW99_07260); nitrite reductase (NADH) small subunit: nirD (KDW99_07265).
2-Methylcitrate <=> (Z)-But-2-ene-1,2,3-tricarboxylate. 2-Methylcitrate <=> (Z)-But-2-ene-1,2,3-tricarboxylate + H2O (R04424, EC 4.2.1.79). Catalysed by 2-methylcitrate dehydratase: prpD (KDW99_04275).
(Z)-But-2-ene-1,2,3-tricarboxylate <=> (2S,3R)-3-Hydroxybutane-1,2,3-tricarboxylate. (2S,3R)-3-Hydroxybutane-1,2,3-tricarboxylate <=> (Z)-But-2-ene-1,2,3-tricarboxylate + H2O (R04425, EC 4.2.1.99). Catalysed by aconitate hydratase A / 2-methylisocitrate dehydratase: acnA.
(S)-Malate <=> Oxaloacetate. (S)-Malate + Quinone <=> Oxaloacetate + Hydroquinone (R00361, EC 1.1.5.4). Catalysed by malate dehydrogenase (quinone): mqo (KDW99_18100).
Acetaldehyde <=> Acetate. Acetaldehyde + NADP+ + H2O <=> Acetate + NADPH + H+ (R00711, EC 1.2.1.-). Catalysed by aldehyde dehydrogenase: KDW99_14895.
(S)-Malate <=> Glyoxylate. (S)-Malate + CoA <=> Acetyl-CoA + H2O + Glyoxylate (R00472, EC 2.3.3.9). Catalysed by malate synthase: KDW99_05210.
Pyruvate <=> Phosphoenolpyruvate. ATP + Pyruvate <=> ADP + Phosphoenolpyruvate (R00200, EC 2.7.1.40). Catalysed by pyruvate kinase: pyk (KDW99_04395).
Phosphoenolpyruvate <=> Enolpyruvoyl-2-diphospho-5'-guanosine. Phosphoenolpyruvate + GTP <=> Enolpyruvoyl-2-diphospho-5'-guanosine + Diphosphate (R12646, EC 2.7.7.105). Catalysed by 2-phospho-L-lactate/phosphoenolpyruvate guanylyltransferase: cofC.
Enolpyruvoyl-2-diphospho-5'-guanosine + 7,8-Didemethyl-8-hydroxy-5-deazariboflavin <=> Dehydro coenzyme F420-0. Enolpyruvoyl-2-diphospho-5'-guanosine + 7,8-Didemethyl-8-hydroxy-5-deazariboflavin <=> GMP + Dehydro coenzyme F420-0 (R12648, EC 2.7.8.28). Catalysed by LPPG:FO 2-phospho-L-lactate transferase: KDW99_18325.
Pyruvate <=> Acetyl-CoA. Pyruvate + CoA + NAD+ <=> Acetyl-CoA + CO2 + NADH + H+ (R00209, EC 1.2.1.104). Catalysed by pyruvate dehydrogenase E1 component: aceE (KDW99_10570); dihydrolipoyl dehydrogenase: lpdA (KDW99_00265), lpdA (KDW99_07345); pyruvate dehydrogenase E2 component (dihydrolipoyllysine-residue acetyltransferase): aceF (KDW99_10565).
